A KEGG organism pathway
Organism: Borreliella andersonii (Prokaryotes > Bacteria > Spirochaetota > Borreliella)
Genes are placed on KEGG's reference pathway by orthology. The organism may not use every step.
Only part of this genome's gene assignments is listed here.

## Reaction sequence 1 (genes listed for only part of it)
1. UMP <=> UDP. ATP + UMP <=> ADP + UDP (R00158, EC 2.7.4.22). Catalysed by uridylate kinase: pyrH (QIA45_02840).
2. UDP <=> UTP. Reaction R00156.
3. UTP => CTP. ATP + UTP + Ammonia <=> ADP + Orthophosphate + CTP (R00571, EC 6.3.4.2). Catalysed by CTP synthase: pyrG (QIA45_02860). Alternatively: ATP + UTP + L-Glutamine + H2O <=> ADP + Orthophosphate + CTP + L-Glutamate (R00573, EC 6.3.4.2). Catalysed by CTP synthase: pyrG.
4. CTP <=> CDP. Reaction R00570.

## Further reactions
  dTMP => dTDP. ATP + dTMP <=> ADP + dTDP (R02094, EC 2.7.4.9). Catalysed by dTMP kinase: tmk (QIA45_04000).
  Adenosine => Inosine. Adenosine + H2O <=> Inosine + Ammonia (R01560, EC 3.5.4.4). Catalysed by purine-nucleoside/S-methyl-5'-thioadenosine phosphorylase / adenosine deaminase: pgeF (QIA45_02340).
  Inosine <=> Hypoxanthine. Inosine + Orthophosphate <=> Hypoxanthine + alpha-D-Ribose 1-phosphate (R01863, EC 2.4.2.1). Catalysed by purine-nucleoside/S-methyl-5'-thioadenosine phosphorylase / adenosine deaminase: pgeF.
  Guanosine <=> Guanine. Guanosine + Orthophosphate <=> Guanine + alpha-D-Ribose 1-phosphate (R02147, EC 2.4.2.1). Catalysed by purine-nucleoside/S-methyl-5'-thioadenosine phosphorylase / adenosine deaminase: pgeF.
  Uridine => UMP. ATP + Uridine <=> ADP + UMP (R00964, EC 2.7.1.48). Catalysed by uridine kinase: udk (QIA45_00075).
  Uridine => UMP. GTP + Uridine <=> GDP + UMP (R00968, EC 2.7.1.48). Catalysed by uridine kinase: udk.
  Cytidine => CMP. ATP + Cytidine <=> ADP + CMP (R00513, EC 2.7.1.48). Catalysed by uridine kinase: udk.
  CMP <=> CDP. ATP + CMP <=> ADP + CDP (R00512, EC 2.7.4.25). Catalysed by CMP/dCMP kinase: cmk (QIA45_00625), cmk (QIA45_04125).
  Cytidine => CMP. GTP + Cytidine <=> GDP + CMP (R00517, EC 2.7.1.48). Catalysed by uridine kinase: udk.
  Cytidine => Uridine. Cytidine + H2O <=> Uridine + Ammonia (R01878, EC 3.5.4.5). Catalysed by cytidine deaminase: cdd (QIA45_03095).
  dUMP => dUDP. ATP + dUMP <=> ADP + dUDP (R02098, EC 2.7.4.9). Catalysed by dTMP kinase: tmk.
  Deoxyuridine => dUMP. ATP + Deoxyuridine <=> ADP + dUMP (R02099, EC 2.7.1.21). Catalysed by thymidine kinase: QIA45_03990.
  dCMP <=> dCDP. ATP + dCMP <=> ADP + dCDP (R01665, EC 2.7.4.25). Catalysed by CMP/dCMP kinase: cmk.
  Deoxycytidine => Deoxyuridine. Deoxycytidine + H2O <=> Deoxyuridine + Ammonia (R02485, EC 3.5.4.5). Catalysed by cytidine deaminase: cdd.
  Thymidine => dTMP. ATP + Thymidine <=> ADP + dTMP (R01567, EC 2.7.1.21). Catalysed by thymidine kinase: QIA45_03990.
  Adenosine <=> Adenine. Adenosine + Orthophosphate <=> Adenine + alpha-D-Ribose 1-phosphate (R01561, EC 2.4.2.1). Catalysed by purine-nucleoside/S-methyl-5'-thioadenosine phosphorylase / adenosine deaminase: pgeF.
  XTP => Xanthosine 5'-phosphate. XTP + H2O <=> Xanthosine 5'-phosphate + Diphosphate (R02720, EC 3.6.1.66). Catalysed by XTP/dITP diphosphohydrolase: rdgB (QIA45_01215).
  dITP => 2'-Deoxyinosine 5'-phosphate. dITP + H2O <=> 2'-Deoxyinosine 5'-phosphate + Diphosphate (R03531, EC 3.6.1.66). Catalysed by XTP/dITP diphosphohydrolase: rdgB.

Name of this pathway: Nucleotide metabolism - Borreliella andersonii
KEGG pathway band01232
Class: Pathway map
